SRR9220471.asm1 (Gibbons-Lab/2021_microbiome_course_data): Amino acids and related molecules
Organism: an organism or community that the file does not name
19 reactions and 11 genes.
The model file names no subsystems; reactions are grouped by the subsystem or pathway that their identifiers have in BiGG, VMH, KEGG or MetaCyc, so a group may be only a fragment of its pathway.

1. Acetylornithine deacetylase, EC 3.5.1.14, 3.5.1.16
   N2-Acetyl-L-ornithine + H2O → Acetate + L Ornithine  (cytosol)
   Genes: k141_19_275

2. N6 acetyl LL 2 6 diaminoheptanedioate amidohydrolase
   N6 Acetyl LL 2 6 diaminopimelate + H2O ⇌ LL-2,6-Diaminoheptanedioate + Acetate  (cytosol)

3. Ornithine carbamoyltransferase, EC 2.1.3.3
   Carbamoyl phosphate + L Ornithine ⇌ L-Citrulline + H+ + Phosphate  (cytosol)
   Genes: k141_21_56

4. Ornithine transacetylase, EC 2.3.1.35
   N2-Acetyl-L-ornithine + L-Glutamate ⇌ N-Acetyl-L-glutamate + L Ornithine  (cytosol)
   Genes: k141_21_53

5. Tetrahydrodipicolinate acetyltransferase, EC 2.3.1.-, 2.3.1.89
   Acetyl-CoA + H2O + 2,3,4,5-Tetrahydrodipicolinate ⇌ N Acetyl L 2 amino 6 oxopimelate + Coenzyme A  (cytosol)

6. Acetyl L L diaminopimelate aminotransferase
   N Acetyl L 2 amino 6 oxopimelate + L-Glutamate → N6 Acetyl LL 2 6 diaminopimelate + 2-Oxoglutarate  (cytosol)
   Genes: k141_17_13

7. Dihydroxy acid dehydratase  2 3 dihydroxy 3 methylpentanoate
   (R)-2,3-Dihydroxy-3-methylpentanoate → R 2 Oxo 3 methylpentanoate + H2O  (cytosol)
   Genes: k141_21_485

8. Isoleucine dehydrogenase, EC 1.4.1.20, 1.4.1.9
   H2O + L-Isoleucine + Nicotinamide adenine dinucleotide ⇌ R 2 Oxo 3 methylpentanoate + H+ + Nicotinamide adenine dinucleotide - reduced + Ammonium  (cytosol)

9. 3 hydroxyisobutyryl CoA hydrolase, EC 3.1.2.4
   H2O + S 3 Hydroxyisobutyryl CoA C25H38N7O18P3S → 3-Hydroxy-2-methylpropanoate + Coenzyme A + 2 H+  (cytosol)

10. Imidazole glycerol 3 phosphate synthase, EC 2.4.2.-, 4.1.3.-
   L-Glutamine + 5-[(5-phospho-1-deoxyribulos-1-ylamino)methylideneamino]-1-(5-phosphoribosyl)imidazole-4-carboxamide → 5-Amino-1-(5-Phospho-D-ribosyl)imidazole-4-carboxamide + D-erythro-1-(Imidazol-4-yl)glycerol 3-phosphate + L-Glutamate + H+  (cytosol)
   Genes: k141_21_106 or (k141_15_157 and k141_21_106)

11. Imidazoleglycerol phosphate dehydratase, EC 4.2.1.19
   D-erythro-1-(Imidazol-4-yl)glycerol 3-phosphate → H2O + 3-(Imidazol-4-yl)-2-oxopropyl phosphate  (cytosol)
   Genes: k141_15_159

12. L methionine R oxide reductase  trdrd
   L methionine R oxide + Reduced thioredoxin → H2O + L-Methionine + Oxidized thioredoxin  (cytosol)

13. L methionine S oxide reductase  trdrd, EC 1.8.4.13, 1.8.4.14
   L Methionine S oxide + Reduced thioredoxin → H2O + L-Methionine + Oxidized thioredoxin  (cytosol)

14. Methylmalonate semialdehyde dehydrogenase  acylating
   Coenzyme A + S Methylmalonate semialdehyde + Nicotinamide adenine dinucleotide → CO2 + Nicotinamide adenine dinucleotide - reduced + Propanoyl-CoA  (cytosol)

15. Phosphoribosyl AMP cyclohydrolase, EC 3.5.4.19
   H2O + 1-(5-Phosphoribosyl)-AMP → 1-(5-Phosphoribosyl)-5-[(5-phosphoribosylamino)methylideneamino]imidazole-4-carboxamide  (cytosol)
   Genes: k141_21_107

16. Sulfinoalanine decarboxylase, EC 4.1.1.15, 4.1.1.29
   L-Cysteate + H+ → CO2 + Taurine  (cytosol)

17. O succinylhomoserine lyase  methanethiol, EC 4.2.99.9
   Methanethiol + O-Succinyl-L-homoserine → H+ + L-Methionine + Succinate  (cytosol)
   Genes: k141_19_483

18. Tryptophanase  L cysteine, EC 4.4.1.1, 4.4.1.28, 4.4.1.8
   L-Cysteine + H2O → Hydrogen sulfide + Ammonium + Pyruvate  (cytosol)
   Genes: k141_21_552

19. 2 keto 4 methylthiobutyrate transamination
   2-keto-4-methylthiobutyrate + L-Aspartate → L-Methionine + Oxaloacetate  (cytosol)
   Genes: k141_17_13

Genes: k141_19_275, k141_17_13, k141_21_485, k141_21_106, k141_15_157, k141_15_159, k141_21_56, k141_21_53, k141_21_107, k141_19_483, k141_21_552